Phenylalanine metabolism in an organism or community that the file does not name
Subsystem of rc_C_griseus (natJimenez/eukaryo_methods), a genome-scale metabolic model of an organism or community that the file does not name. It holds 14 reactions and 27 genes.
The model file names no subsystems; reactions are grouped by the subsystem or pathway that their identifiers have in BiGG, VMH, KEGG or MetaCyc, so a group may be only a fragment of its pathway.

reaction | equation | compartment | EC | gene rule | PMID
phenylalanine transaminase;glutamate:phenylalanine aminotransferase;L-phenylalanine:2-oxoglutarate aminotransferase;L-phenylalanine aminotransferase;L-phenylalanine transaminase;glutamate:phenylpyruvate aminotransferase | 2-oxoglutarate + L-phenylalanine <-> L-glutamate + 3-phenyl-2-oxopropanoate | system | 2.6.1.1, 2.6.1.57, 2.6.1.27 | EGW01755.1 | -
phenylpyruvate dioxygenase | oxygen + 3-phenyl-2-oxopropanoate -> CO2 + (2-hydroxyphenyl)acetate | system | 1.13.11.27 | EGV94599.1 or EGW07470.1 | 873932, 4627454
phenylpyruvate tautomerase | 3-phenyl-2-oxopropanoate <-> enol-phenylpyruvate | system | 5.3.2.1 | EGW12157.1 | -
caffeoyl-CoA O-methyltransferase;caffeoyl-CoA-O-methyltransferase;caffeoyl-CoA 3-O-methyltransferase;caffeoyl-CoA 3-O methyltransferase | (E)-caffeoyl-CoA + S-adenosyl-L-methionine -> S-adenosyl-L-homocysteine + feruloyl-CoA + H+ | system | 2.1.1.104 | EGV97825.1 | -
phenylalanine decarboxylase;aromatic amino acid decarboxylase;L-phenylalanine decarboxylase | L-phenylalanine + H+ -> CO2 + 2-phenylethylamine | system | 4.1.1.53 | EGW04995.1 or EGW07730.1 | -
phenylethylamine oxidase;monoamine oxidase | oxygen + 2-phenylethylamine + H2O -> ammonium + hydrogen peroxide + phenylacetaldehyde | system | 1.4.3.21 | EGV97092.1 or EGV97091.1 or EGW08067.1 or EGW08065.1 | -
phenylacetaldehyde dehydrogenase | NAD+ + phenylacetaldehyde + H2O <-> NADH + phenylacetate + 2 H+ | system | 1.2.1.39 | EGW01285.1 or EGW01286.1 or EGW04004.1 or EGW07431.1 or EGW07916.1 or EGW12364.1 | -
RXN-12492 | 2-phenylacetamide + H2O <-> ammonium + phenylacetate | system | - | EGV94571.1 | 8655547
Aldehyde:NADP+ oxidoreductase | NADP+ + phenylacetaldehyde + H2O <-> NADPH + phenylacetate + H+ | system | 1.2.1.5 | EGW12364.1 or EGW01285.1 or EGW01286.1 | -
GLYCINE-N-BENZOYLTRANSFERASE-RXN | benzoyl-CoA + glycine -> CoA + hippurate + H+ | system | 2.3.1.71 | EGW06524.1 or EGW06527.1 or EGW12611.1 | -
phenylacetyl-coenzyme A:glycine N-acyltransferase | phenylacetyl-CoA + glycine -> CoA + phenylacetylglycine + H+ | system | 2.3.1.192 | EGW06524.1 or EGW06527.1 or EGW12611.1 | -
3-hydroxyadipyl-CoA dehydrogenase | (3S)-hydroxyadipyl-CoA + NAD+ <-> 3-oxoadipyl-CoA + NADH + H+ | system | 1.1.1.35 | EGW07349.1 or EGV95900.1 or EGV91467.1 | 20660314
2,3-dehydroadipyl-CoA hydratase | (3S)-hydroxyadipyl-CoA <-> trans-2,3-dehydroadipyl-coA + H2O | system | 4.2.1.17 | EGV95842.1 or EGV95900.1 or EGW10076.1 | -
L-Phenylalanine,tetrahydrobiopterin:oxygen oxidoreductase (4-hydroxylating) | Tetrahydrobiopterin + oxygen + L-phenylalanine <-> (6R)-L-erythro-6,7-dihydrobiopterin + L-tyrosine + H2O | system | 1.14.16.1 | EGV93305.1 | -

Genes: EGW01755.1, EGW01285.1, EGW01286.1, EGW04004.1, EGW07431.1, EGW07916.1, EGW12364.1, EGV97825.1, EGV94599.1, EGW07470.1, EGW04995.1, EGW07730.1, EGW12157.1, EGW06524.1, EGW06527.1, EGW12611.1, EGV94571.1, EGV97092.1, EGV97091.1, EGW08067.1, EGW08065.1, EGW07349.1, EGV95900.1, EGV91467.1, EGV95842.1, EGW10076.1, EGV93305.1